Rectum.out.p_ctg.gfa.seq.fa.len.circular.fa.122 (ParkinsonLab/ChickenGIT_modeling): dTDP-L-rhamnose biosynthesis
Organism: an organism or community that the file does not name
7 reactions and 3 genes.

- Glucose-1-phosphate <-> D-glucose-6-phosphate in the cytosol. alpha-D-Glucose 1-phosphate 1,6-phosphomutase (EC 5.4.2.2, 2.7.5.1), encoded by Rectum_out_p_ctg_gfa_seq_fa_len_circular_1774965_1773406.
- Ribose 1-phosphate <-> ribose-5-phosphate in the cytosol. D-Ribose 1,5-phosphomutase (EC 5.4.2.2, 2.7.5.1), encoded by Rectum_out_p_ctg_gfa_seq_fa_len_circular_1774965_1773406.
- Glucose-1-phosphate + TTP <-> PPi + dTDPglucose in the cytosol. dTTP:alpha-D-glucose-1-phosphate thymidylyltransferase (EC 2.7.7.24), encoded by Rectum_out_p_ctg_gfa_seq_fa_len_circular_1680091_1679216.
- dTDPglucose -> H2O + dTDP-4-oxo-6-deoxy-D-glucose in the cytosol. dTDPglucose 4,6-hydro-lyase (EC 4.2.1.46), encoded by Rectum_out_p_ctg_gfa_seq_fa_len_circular_1678613_1677660.
- alpha-D-Hexose 1-phosphate <-> alpha-D-Hexose 6-phosphate in the cytosol. alpha-D-Hexose 1-phosphate 1,6-phosphomutase (EC 5.4.2.2, 2.7.5.1), encoded by Rectum_out_p_ctg_gfa_seq_fa_len_circular_1774965_1773406.
- Glucose-1-phosphate <-> beta-D-Glucose 6-phosphate in the cytosol. alpha-D-glucose 1,6-phosphomutase (EC 5.4.2.2, 2.7.5.1), encoded by Rectum_out_p_ctg_gfa_seq_fa_len_circular_1774965_1773406.
- Ribose 1-phosphate <-> alpha-D-Ribose 5-phosphate in the cytosol. D-Ribose 1,5-phosphomutase (EC 5.4.2.2, 2.7.5.1), encoded by Rectum_out_p_ctg_gfa_seq_fa_len_circular_1774965_1773406.